Valine, leucine and isoleucine biosynthesis in Comamonas kerstersii (metagenomic species pangenome msp_1205)
Subsystem of Gut microbiome atlas model msp_1205, a genome-scale metabolic model of Comamonas kerstersii (metagenomic species pangenome msp_1205). It holds 13 reactions.
The model file names no subsystems; reactions are grouped by the subsystem or pathway that their identifiers have in BiGG, VMH, KEGG or MetaCyc, so a group may be only a fragment of its pathway.

- NADH + CO2 + 2-Oxobutyrate ⇌ NAD + D-erythro-3-Methylmalate in the cytosol. rxn00735 (EC 1.1.1.85), no gene assigned.
- H2O + Citraconate ⇌ D-erythro-3-Methylmalate in the cytosol. rxn02751, no gene assigned.
- Pyruvate + L-Valine ⇌ L-Alanine + 3-Methyl-2-oxobutanoate in the cytosol. L-Valine:pyruvate aminotransferase (EC 2.6.1.66), no gene assigned.
- H2O + Acetyl-CoA + 3-Methyl-2-oxobutanoate → CoA + H+ + 2-Isopropylmalate in the cytosol. 3-Carboxy-3-hydroxy-4-methylpentanoate 3-methyl-2-oxobutanoate-lyase (EC 2.3.3.13, 4.1.3.12), no gene assigned.
- 2-Isopropylmalate ⇌ H2O + 2-Isopropylmaleate in the cytosol. 2-Isopropylmalate hydro-lyase (EC 4.2.1.33), no gene assigned.
- 3-Isopropylmalate ⇌ H2O + 2-Isopropylmaleate in the cytosol. 3-Isopropylmalate hydro-lyase (EC 4.2.1.33), no gene assigned.
- D-Citramalate ⇌ H2O + Citraconate in the cytosol. (R)-2-Methylmalate hydro-lyase (EC 4.2.1.35), no gene assigned.
- NAD + 3-Isopropylmalate ⇌ NADH + H+ + 2-isopropyl-3-oxosuccinate in the cytosol. 3-Isopropylmalate:NAD+ oxidoreductase (EC 1.1.1.85), no gene assigned.
- NADPH + H+ + 2-Oxo-3-hydroxyisovalerate → NADP + 2,3-Dihydroxy-isovalerate in the cytosol. (R)-2,3-Dihydroxy-3-methylbutanoate:NADP+ oxidoreductase (EC 1.1.1.86), no gene assigned.
- Pyruvate + H+ + 2-Oxobutyrate → CO2 + 2-Aceto-2-hydroxybutanoate in the cytosol. 2-aceto-2-hydroxybutanoate synthase (EC 4.1.3.18), no gene assigned.
- 2-Aceto-2-hydroxybutanoate ⇌ (R)-3-Hydroxy-3-methyl-2-oxopentanoate in the cytosol. (S)-2-Aceto-2-hydroxybutanoate:NADP+ oxidoreductase (isomerizing) (EC 1.1.1.86, 5.4.99.3), no gene assigned.
- NADPH + H+ + (R)-3-Hydroxy-3-methyl-2-oxopentanoate → NADP + 2,3-Dihydroxy-3-methylvalerate in the cytosol. (R)-2,3-Dihydroxy-3-methylpentanoate:NADP+ oxidoreductase (EC 1.1.1.86), no gene assigned.
- 2,3-Dihydroxy-3-methylvalerate → H2O + 3MOP in the cytosol. (R)-2,3-Dihydroxy-3-methylpentanoate hydro-lyase (EC 4.2.1.9), no gene assigned.